1778.48 (emmamglass/ProbioticsAndWomensHealth): Peptidoglycan biosynthesis
Organism: Mycobacterium gordonae
8 reactions and 10 genes.
The model file names no subsystems; reactions are grouped by the subsystem or pathway that their identifiers have in BiGG, VMH, KEGG or MetaCyc, so a group may be only a fragment of its pathway.
Identifiers like mxa:MXAN_0609 are KEGG genes, often of other species, which seem to stand in for this genome's matching genes.

- Bactoprenyl diphosphate + H2O -> Undecaprenylphosphate + Phosphate + 2 H+ in the cytosol. Undecaprenyl-diphosphate phosphohydrolase (EC 3.6.1.27), encoded by mxa:MXAN_0609 or mkn:MKAN_02370 or clb:Clo1100_3937.
- UDPMurAc(oyl-L-Ala-D-gamma-Glu-L-Lys-D-Ala-D-Ala) + Undecaprenylphosphate <-> MurAc(oyl-L-Ala-D-gamma-Glu-L-Lys-D-Ala-D-Ala)-diphospho- undecaprenol + UMP in the cytosol. Udpmurac(Oyl-L-Ala-D-Gamma-Glu-L-Lys-D-Ala-D-Ala):Undecaprenyl-Phosphate Phospho-N-Acetylmuramoyl-Pentapeptide-Transferase (EC 2.7.8.13), encoded by mmi:MMAR_3196.
- Undecaprenylphosphate + UDP-N-acetylmuramoyl-L-alanyl-D-glutamyl-6-carboxy-L-lysyl-D-alanyl- D-alanine <-> Undecaprenyl-diphospho-N-acetylmuramoyl-L-alanyl-D-glutamyl-meso-2-6-diaminopimeloyl-D-alanyl-D-alanine + UMP in the cytosol. Udp-N-Acetylmuramoyl-L-Alanyl-Gamma-D-Glutamyl-Meso-2,6-Diaminopimeloyl-D-Alanyl-D-Alanine:Undecaprenyl-Phosphate Phospho-N-Acetylmuramoyl-Pentapeptide-Transferase (EC 2.7.8.13), encoded by mmi:MMAR_3196.
- Undecaprenyl-diphospho-N-acetylmuramoyl-L-alanyl-D-glutamyl-meso-2-6-diaminopimeloyl-D-alanyl-D-alanine + UDP-N-acetylglucosamine <-> Undecaprenyl-diphospho-N-acetylmuramoyl--N-acetylglucosamine-L-ala-D-glu-meso-2-6-diaminopimeloyl-D-ala-D-ala + UDP in the cytosol. Udp-N-Acetyl-D-Glucosamine:Undecaprenyl-Diphospho-N-Acetylmuramoyl-L-Alanyl-Gamma-D-Glutamyl-Meso-2,6-Diaminopimeloyl-D-Alanyl-D-Alanine 4-Beta-N-Acetylglucosaminlytransferase (EC 2.4.1.227), encoded by mfj:MFLOJ_01680 or lxy:O159_16300.
- UDP-N-acetylglucosamine + MurAc(oyl-L-Ala-D-gamma-Glu-L-Lys-D-Ala-D-Ala)-diphospho- undecaprenol <-> Undecaprenyl-diphospho-N-acetylmuramoyl-(N-acetylglucosamine)-L-alanyl-gamma-D-glutamyl-L-lysyl-D-alanyl-D-alanine + UDP in the cytosol. Udp-N-Acetyl-D-Glucosamine:N-Acetyl-Alpha-D-Muramyl(Oyl-L-Ala-Gamma-D-Glu-L-Lys-D-Ala-D-Ala)-Diphosphoundecaprenol 4-Beta-N-Acetylglucosaminlytransferase (EC 2.4.1.227), encoded by mfj:MFLOJ_01680 or lxy:O159_16300.
- UDP-N-acetylmuramoyl-L-alanyl-D-glutamyl-L-lysine + ATP + Ala-Ala <-> UDP-N-acetylmuramoyl-L-alanyl-D-glutamyl-L-lysyl-D-alanyl-D-alanine + ADP + Phosphate + H+ in the cytosol. Udp-N-Acetylmuramoyl-L-Alanyl-D-Glutamyl-L-Lysine:Alanyl-D-Alanine Ligase (Adp-Forming) (EC 6.3.2.10), encoded by myo:OEM_20910 or halk:CUU95_12670 or hmo:HM1_1592 or net:Neut_0908.
- ATP + L-Lysine + UDP-N-acetylmuramoyl-L-alanyl-D-glutamate -> UDP-N-acetylmuramoyl-L-alanyl-gamma-D-glutamyl-L-lysine + ADP + Phosphate + H+ in the cytosol. UDP-N-acetylmuramoyl-L-alanyl-D-glutamate:L-lysine ligase (EC 6.3.2.7), no gene assigned.
- ATP + Ala-Ala + UDP-N-acetylmuramoyl-L-alanyl-gamma-D-glutamyl-L-lysine -> UDPMurAc(oyl-L-Ala-D-gamma-Glu-L-Lys-D-Ala-D-Ala) + ADP + Phosphate + H+ in the cytosol. UDP-N-acetylmuramoyl-L-alanyl-D-glutamyl-L-lysine:alanyl-D-alanine (EC 6.3.2.10), no gene assigned.

Genes: mxa:MXAN_0609, mkn:MKAN_02370, clb:Clo1100_3937, myo:OEM_20910, halk:CUU95_12670, hmo:HM1_1592, net:Neut_0908, mmi:MMAR_3196, mfj:MFLOJ_01680, lxy:O159_16300